BiGGr 562_13783: Nitrogen Metabolism
Organism: Escherichia coli (genome 562.13783)
17 reactions and 19 genes.
The model file names no subsystems; reactions are grouped by the subsystem or pathway that their identifiers have in BiGG, VMH, KEGG or MetaCyc, so a group may be only a fragment of its pathway.

1. allantoinase, EC 3.5.2.5
   1-(5-hydroxy-2-oxo-2,3-dihydroimidazol-4-yl)urea + H2O → allantoate + hydron  (cytosol)
   Genes: JHIPOGAN_00327

2. Allantoate amidinohydrolase
   allantoate + H2O + 2 hydron → CO2 + ammonium + (S)-2-ureidoglycine zwitterion  (cytosol)
   Genes: JHIPOGAN_00322

3. ureidoglycine aminohydrolase
   H2O + (S)-2-ureidoglycine zwitterion → ammonium + (-)-ureidoglycolate  (cytosol)
   Genes: JHIPOGAN_00323

4. Ureidoglycolate hydrolase, EC 3.5.1.116, 3.5.3.19
   H2O + 2 hydron + (-)-ureidoglycolate → CO2 + glyoxylate + 2 ammonium  (cytosol)
   Genes: JHIPOGAN_00333

5. Cyanate aminohydrolase, EC 4.2.1.104
   cyanate + hydrogencarbonate + 3 hydron → 2 CO2 + ammonium  (cytosol)
   Genes: JHIPOGAN_00489

6. Carbamate kinase, EC 2.7.2.2
   ATP(4-) + CO2 + ammonium ⇌ ADP(3-) + carbamoyl phosphate(2-) + 2 hydron  (cytosol)
   Genes: JHIPOGAN_00317

7. NADH:flavorubredoxin oxidoreductase, EC 1.7.1.14
   hydron + NADH(2-) + 2 nitric oxide → H2O + dinitrogen oxide + NAD(1-)  (cytosol)
   Genes: JHIPOGAN_02692 and JHIPOGAN_02693

8. Nitrate reductase (Ubiquinol-8)
   nitrate [periplasm] + ubiquinol-8 [cytosol] → H2O [periplasm] + nitrite [periplasm] + ubiquinone-8 [cytosol]
   Genes: JHIPOGAN_04377 and JHIPOGAN_04374 and JHIPOGAN_04376 and (JHIPOGAN_04378 and JHIPOGAN_04375)

9. Nitrite Reductase (Menaquinole-8, periplasm)
   2 hydron [periplasm] + 3 menaquinol-8 [cytosol] + nitrite [periplasm] → 2 H2O [periplasm] + 3 menaquinone-8 [cytosol] + ammonium [periplasm]
   Genes: JHIPOGAN_01211 and JHIPOGAN_01210 and JHIPOGAN_01209 and JHIPOGAN_01208

10. Nitrite Reductase (Ubiquinole-8, periplasm)
   2 hydron [periplasm] + nitrite [periplasm] + 3 ubiquinol-8 [cytosol] → 2 H2O [periplasm] + ammonium [periplasm] + 3 ubiquinone-8 [cytosol]
   Genes: JHIPOGAN_01211 and JHIPOGAN_01210 and JHIPOGAN_01209 and JHIPOGAN_01208

11. Nitrate reductase (Menaquinol-8) (periplasm)
   menaquinol-8 [cytosol] + nitrate [periplasm] → H2O [periplasm] + menaquinone-8 [cytosol] + nitrite [periplasm]
   Genes: (JHIPOGAN_04378 and JHIPOGAN_04375) and JHIPOGAN_04374

12. nitric oxide dioxygenase, EC 1.14.12.17
   NADPH(4-) + 2 nitric oxide + 2 dioxygen → hydron + NADP(3-) + 2 nitrate  (cytosol)
   Genes: JHIPOGAN_04779

13. nitric oxide dioxygenase, EC 1.14.12.17
   NADH(2-) + 2 nitric oxide + 2 dioxygen → hydron + NAD(1-) + 2 nitrate  (cytosol)
   Genes: JHIPOGAN_04779

14. 4-(2-Aminoethyl)-1,2-benzenediol:oxygen oxidoreductase(deaminating)(flavin-containing), EC 1.4.3.21, 1.4.3.4, 1.4.9.2
   dopaminium(1+) + H2O + dioxygen → 3,4-dihydroxyphenylacetaldehyde + hydrogen peroxide + ammonium  (periplasm)
   Genes: JHIPOGAN_03317

15. Tyramine:oxygen oxidoreductase(deaminating)(flavin-containing) (periplasm), EC 1.4.3.21, 1.4.3.22, 1.4.3.4
   H2O + dioxygen + tyraminium → (4-hydroxyphenyl)acetaldehyde + hydrogen peroxide + ammonium  (periplasm)
   Genes: JHIPOGAN_03317

16. Phenethylamine oxidase, EC 1.4.3.21, 1.4.3.22, 1.4.3.4
   H2O + dioxygen + 2-phenylethanaminium → hydrogen peroxide + ammonium + phenylacetaldehyde  (periplasm)
   Genes: JHIPOGAN_03317

17. oxamate transcarbamoylase, EC 2.1.3.5
   oxalurate + phosphate → carbamoyl phosphate(2-) + oxamate  (cytosol)

Genes: JHIPOGAN_00327, JHIPOGAN_00489, JHIPOGAN_00333, JHIPOGAN_00317, JHIPOGAN_04377, JHIPOGAN_04374, JHIPOGAN_04376, JHIPOGAN_04378, JHIPOGAN_04375, JHIPOGAN_04779, JHIPOGAN_02692, JHIPOGAN_02693, JHIPOGAN_03317, JHIPOGAN_01211, JHIPOGAN_01210, JHIPOGAN_01209, JHIPOGAN_01208, JHIPOGAN_00322, JHIPOGAN_00323